One subsystem of C_difficile_630 (cumbof/muODE), a genome-scale metabolic model of an organism or community that the file does not name: 3 reactions and 3 genes.

1. 5-aminolevulinate hydro-lyase (adding 5-aminolevulinate and cyclizing; porphobilinogen-forming), EC 4.2.1.24
   2 5-Aminolevulinate -> 2 H2O + H+ + Porphobilinogen  (cytosol)
   Genes: NC_009089_1_3545
   KEGG R00036; MetaNetX MNXR103095

2. porphobilinogen:(4-[2-carboxyethyl]-3-[carboxymethyl]pyrrol-2-yl)methyltransferase (hydrolysing), EC 2.5.1.61
   H2O + 4 Porphobilinogen -> 4 NH3 + Hydroxymethylbilane  (cytosol)
   Genes: NC_009089_1_3547
   KEGG R00084; MetaNetX MNXR100658

3. Hydroxymethylbilane hydro-lyase(cyclizing), EC 4.2.1.75
   Hydroxymethylbilane <-> H2O + UroporphyrinogenIII  (cytosol)
   Genes: NC_009089_1_3546
   KEGG R03165; MetaNetX MNXR105139

Subsystem: tetrapyrrole biosynthesis II (from glycine)